Shewanella_baltica_S30_bc25_testmultiplegenomes (TheMEMOLab/SalmonMicrobialGenomeAtlas_SMGA): Pentose phosphate pathway
Organism: Shewanella baltica
21 reactions and 18 genes.

reaction | equation | compartment | EC | gene rule | PMID
DRBK: Deoxyribokinase | ATP + 2-deoxy-D-ribose → 2-deoxy-D-ribose 5-phosphate(2-) + ADP + H+ | cytosol | 2.7.1.15 | Shewanella_baltica_S30_bc25__testmultiplegenomes.RAST.CDS.738 | -
DRPAr: 2-Deoxy-D-ribose-5-phosphate acetaldehyde-lyase | 2-deoxy-D-ribose 5-phosphate(2-) ⇌ Acetaldehyde + Glyceraldehyde 3-phosphate | cytosol | - | Shewanella_baltica_S30_bc25__testmultiplegenomes.RAST.CDS.3395 or Shewanella_baltica_S30_bc25__testmultiplegenomes.RAST.CDS.1103 | -
EDA_R: 2-dehydro-3-deoxy-D-gluconate-6-phosphate | 2-Dehydro-3-deoxy-D-gluconate 6-phosphate ⇌ Glyceraldehyde 3-phosphate + Pyruvate | cytosol | - | Shewanella_baltica_S30_bc25__testmultiplegenomes.RAST.CDS.2137 | -
TALA: Transaldolase | Glyceraldehyde 3-phosphate + Sedoheptulose 7-phosphate ⇌ D-Erythrose 4-phosphate + D-Fructose 6-phosphate | cytosol | 2.2.1.2 | Shewanella_baltica_S30_bc25__testmultiplegenomes.RAST.CDS.3448 | -
FBA3: Sedoheptulose 1,7-bisphosphate D-glyceraldehyde-3-phosphate-lyase | Sedoheptulose 1,7-bisphosphate ⇌ Dihydroxyacetone phosphate + D-Erythrose 4-phosphate | cytosol | 4.1.2, 4.1.2.13 | Shewanella_baltica_S30_bc25__testmultiplegenomes.RAST.CDS.862 | -
TKT2: Transketolase | D-Erythrose 4-phosphate + D-xylulose 5-phosphate(2-) ⇌ D-Fructose 6-phosphate + Glyceraldehyde 3-phosphate | cytosol | 2.2.1.1 | Shewanella_baltica_S30_bc25__testmultiplegenomes.RAST.CDS.859 | -
TKT1: Transketolase | alpha-D-Ribose 5-phosphate + D-xylulose 5-phosphate(2-) ⇌ Glyceraldehyde 3-phosphate + Sedoheptulose 7-phosphate | cytosol | 2.2.1.1 | Shewanella_baltica_S30_bc25__testmultiplegenomes.RAST.CDS.859 | -
r0570: 2-Deoxy-D-Ribose 1-Phosphate 1, 5-Phosphomutase Ec:5.4.2.7 | 2-Deoxy-D-ribose 1-phosphate ⇌ 2-deoxy-D-ribose 5-phosphate(2-) | cytosol | - | Shewanella_baltica_S30_bc25__testmultiplegenomes.RAST.CDS.1105 | -
G15LACH: D-Glucono-1,5-lactone lactonohydrolase | Gluconolactone + H2O ⇌ D-gluconate + H+ | cytosol | - | Shewanella_baltica_S30_bc25__testmultiplegenomes.RAST.CDS.3107 | -
GNK: gluconokinase | ATP + D-gluconate → 6-Phospho-D-gluconate + ADP + H+ | cytosol | 2.7.1.12 | Shewanella_baltica_S30_bc25__testmultiplegenomes.RAST.CDS.289 | -
EDD: 6-phosphogluconate dehydratase | 6-Phospho-D-gluconate → 2-Dehydro-3-deoxy-D-gluconate 6-phosphate + H2O | cytosol | 4.2.1.12 | Shewanella_baltica_S30_bc25__testmultiplegenomes.RAST.CDS.2136 | -
GND: Phosphogluconate Dehydrogenase | 6-Phospho-D-gluconate + NADP+ → CO2 + NADPH + D-ribulose 5-phosphate(2-) | cytosol | 1.1.1.351, 1.1.1.44 | Shewanella_baltica_S30_bc25__testmultiplegenomes.RAST.CDS.1524 or Shewanella_baltica_S30_bc25__testmultiplegenomes.RAST.CDS.1524 | -
RPE: Ribulose 5-Phosphate 3-Epimerase | D-ribulose 5-phosphate(2-) ⇌ D-xylulose 5-phosphate(2-) | cytosol | 5.1.3.1 | Shewanella_baltica_S30_bc25__testmultiplegenomes.RAST.CDS.268 | -
XU5PG3PL: D-Xylulose 5-phosphate D-glyceraldehyde-3-phosphate-lyase | phosphate + D-xylulose 5-phosphate(2-) → Acetyl phosphate + Glyceraldehyde 3-phosphate + H2O | cytosol | - | Shewanella_baltica_S30_bc25__testmultiplegenomes.RAST.CDS.3446 | -
RPI: Ribose-5-Phosphate Isomerase | alpha-D-Ribose 5-phosphate ⇌ D-ribulose 5-phosphate(2-) | cytosol | 5.3.1.6 | Shewanella_baltica_S30_bc25__testmultiplegenomes.RAST.CDS.1025 | -
GND2: phosphogluconate dehydrogenase, NAD-dependent | 6-Phospho-D-gluconate + NAD+ → CO2 + NADH + D-ribulose 5-phosphate(2-) | cytosol | - | Shewanella_baltica_S30_bc25__testmultiplegenomes.RAST.CDS.1524 | -
G6PDH2r: Glucose 6-Phosphate Dehydrogenase | D-Glucose 6-phosphate + NADP+ ⇌ 6-phospho-D-glucono-1,5-lactone + H+ + NADPH | cytosol | 1.1.1.363, 1.1.1.49 | Shewanella_baltica_S30_bc25__testmultiplegenomes.RAST.CDS.2134 | -
PGL: 6-Phosphogluconolactonase | 6-phospho-D-glucono-1,5-lactone + H2O → 6-Phospho-D-gluconate + H+ | cytosol | 3.1.1.31 | Shewanella_baltica_S30_bc25__testmultiplegenomes.RAST.CDS.2135 | -
PPM: Phosphopentomutase | alpha-D-Ribose 1-phosphate ⇌ alpha-D-Ribose 5-phosphate | cytosol | 5.4.2, 5.4.2.2, 5.4.2.7 | Shewanella_baltica_S30_bc25__testmultiplegenomes.RAST.CDS.1105 | -
PRPPS: Phosphoribosylpyrophosphate Synthetase | ATP + alpha-D-Ribose 5-phosphate ⇌ AMP + H+ + 5-Phospho-alpha-D-ribose 1-diphosphate | cytosol | 2.7.6.1 | Shewanella_baltica_S30_bc25__testmultiplegenomes.RAST.CDS.768 | -
RBK: Ribokinase | ATP + D-ribose → ADP + H+ + alpha-D-Ribose 5-phosphate | cytosol | 2.7.1.15 | Shewanella_baltica_S30_bc25__testmultiplegenomes.RAST.CDS.738 | -